Pathway: Nicotinate and nicotinamide metabolism - Idiomarina sp. PL1-037
KEGG pathway idp00760
Organism: Idiomarina sp. PL1-037 (Prokaryotes > Bacteria > other Gammaproteobacteria > Idiomarina)
Derived from the reference map by orthology, which does not show that the pathway is active here.
Class: Metabolism > Metabolism of cofactors and vitamins

[NAD biosynthesis, aspartate => quinolinate => NAD (module M00115, complete in this genome)]
(1) L-Aspartate => Iminoaspartate. L-Aspartate + Oxygen <=> Iminoaspartate + Hydrogen peroxide (R00481, EC 1.4.3.16). Catalysed by L-aspartate oxidase: nadB (U0358_05845).
(2) Iminoaspartate => Quinolinate. Quinolinate + 2 H2O + Orthophosphate <=> Iminoaspartate + Glycerone phosphate (R04292, EC 2.5.1.72). Catalysed by quinolinate synthase: nadA (U0358_04505).
(3) Quinolinate => Nicotinate D-ribonucleotide. Nicotinate D-ribonucleotide + Diphosphate + CO2 <=> Quinolinate + 5-Phospho-alpha-D-ribose 1-diphosphate (R03348, EC 2.4.2.19). Catalysed by nicotinate-nucleotide pyrophosphorylase (carboxylating): nadC (U0358_02385).
(4) Nicotinate D-ribonucleotide <=> Deamino-NAD+. ATP + Nicotinate D-ribonucleotide <=> Diphosphate + Deamino-NAD+ (R03005, EC 2.7.7.18). Catalysed by nicotinate-nucleotide adenylyltransferase: nadD (U0358_05155).
(5) Deamino-NAD+ => NAD+. ATP + Deamino-NAD+ + L-Glutamine + H2O <=> AMP + Diphosphate + NAD+ + L-Glutamate (R00257, EC 6.3.5.1). Catalysed by NAD+ synthase (glutamine-hydrolysing): U0358_03910.

[Further reactions]
  Succinate semialdehyde => Succinate. Succinate semialdehyde + NAD+ + H2O <=> Succinate + NADH + H+ (R00713, EC 1.2.1.16). Catalysed by succinate-semialdehyde dehydrogenase / glutarate-semialdehyde dehydrogenase: U0358_00650, U0358_07510, U0358_10210.
  Succinate semialdehyde => Succinate. Succinate semialdehyde + NADP+ + H2O <=> Succinate + NADPH + H+ (R00714, EC 1.2.1.16, 1.2.1.79). Catalysed by succinate-semialdehyde dehydrogenase / glutarate-semialdehyde dehydrogenase: U0358_00650, U0358_07510, U0358_10210.
  Nicotinate D-ribonucleotide <=> Nicotinate. Nicotinate D-ribonucleotide + Diphosphate + ADP + Orthophosphate <=> Nicotinate + 5-Phospho-alpha-D-ribose 1-diphosphate + ATP + H2O + H+ (R01724, EC 6.3.4.21). Catalysed by nicotinate phosphoribosyltransferase: U0358_00770.
  Nicotinate D-ribonucleotide => Nicotinate D-ribonucleoside. Nicotinate D-ribonucleotide + H2O <=> Nicotinate D-ribonucleoside + Orthophosphate (R03346, EC 3.1.3.5). Catalysed by 5'/3'-nucleotidase: surE (U0358_06120); 5'-nucleotidase / UDP-sugar diphosphatase: U0358_08535.
  Nicotinate D-ribonucleoside <=> Nicotinate. Nicotinate D-ribonucleoside + Orthophosphate <=> Nicotinate + alpha-D-Ribose 1-phosphate + H+ (R02295, EC 2.4.2.1). Catalysed by purine-nucleoside phosphorylase: deoD (U0358_01005).
  Deamino-NAD+ => Nicotinate D-ribonucleotide. Deamino-NAD+ + H2O <=> AMP + Nicotinate D-ribonucleotide (R03004, EC 3.6.1.22, 3.6.1.9). Catalysed by NAD+ diphosphatase: nudC (U0358_11890); nucleoside triphosphate diphosphatase: mazG (U0358_05915).
  Nicotinamide => Nicotinate. Nicotinamide + H2O <=> Nicotinate + Ammonia (R01268, EC 3.5.1.19). Catalysed by nicotinamidase/pyrazinamidase: U0358_00775.
  NAD+ => Nicotinamide D-ribonucleotide. NAD+ + H2O <=> AMP + Nicotinamide D-ribonucleotide (R00103, EC 3.6.1.22, 3.6.1.9). Catalysed by NAD+ diphosphatase: nudC; nucleoside triphosphate diphosphatase: mazG.
  Nicotinamide D-ribonucleotide <=> NAD+. ATP + Nicotinamide D-ribonucleotide <=> Diphosphate + NAD+ (R00137, EC 2.7.7.18). Catalysed by nicotinate-nucleotide adenylyltransferase: nadD.
  NAD+ => NADP+. ATP + NAD+ <=> ADP + NADP+ (R00104, EC 2.7.1.23). Catalysed by NAD+ kinase: nadK (U0358_04955).
  NAD+ <=> NADP+. NADPH + NAD+ <=> NADP+ + NADH (R00112, EC 1.6.1.1). Catalysed by NAD(P) transhydrogenase: sthA (U0358_01710).
  Nicotinamide D-ribonucleotide => Nicotinate D-ribonucleotide. Nicotinamide D-ribonucleotide + H2O <=> Nicotinate D-ribonucleotide + Ammonia (R02322, EC 3.5.1.42). Catalysed by nicotinamide-nucleotide amidase: U0358_06150.
  Nicotinamide D-ribonucleotide => Nicotinamide-beta-riboside. Nicotinamide D-ribonucleotide + H2O <=> Nicotinamide-beta-riboside + Orthophosphate (R02323, EC 3.1.3.5). Catalysed by 5'/3'-nucleotidase: surE; 5'-nucleotidase / UDP-sugar diphosphatase: U0358_08535.
  Nicotinamide-beta-riboside <=> Nicotinamide. Nicotinamide-beta-riboside + Orthophosphate <=> Nicotinamide + alpha-D-Ribose 1-phosphate (R02294, EC 2.4.2.1). Catalysed by purine-nucleoside phosphorylase: deoD.

[Modules complete in this genome]
  NAD biosynthesis, aspartate => quinolinate => NAD (M00115)
